One subsystem of AGORA2 Sarcina nov ERR1022468, a genome-scale metabolic model of Sarcina nov ERR1022468, version 2.01: 8 reactions and 4 genes.

- ATP + Oxaloacetate → ADP + CO2 + Phosphoenolpyruvate in the cytosol. phosphoenolpyruvate carboxykinase (EC 4.1.1.49), encoded by ERR1022468.contigs.RAST.CDS.402.
- FADH2 + Ubiquinone-8 ⇌ FAD + Ubiquinol-8 in the cytosol. succinate dehyrdogenase (EC 1.3.99.1), encoded by unknown gene and ERR1022468.contigs.RAST.CDS.333.
- Fumarate + Menaquinol 8 → Menaquinone 8 + Succinate in the cytosol. fumarate reductase (EC 1.3.99.1), encoded by ERR1022468.contigs.RAST.CDS.333 or (ERR1022468.contigs.RAST.CDS.333 and unknown gene).
- FAD + Succinate ⇌ FADH2 + Fumarate in the cytosol. succinate dehydrogenase (EC 1.3.5.2), encoded by ERR1022468.contigs.RAST.CDS.333 and unknown genes.
- 2-Demethylmenaquinol 8 + Fumarate → 2-Demethylmenaquinone 8 + Succinate in the cytosol. fumarate reductase (EC 1.3.99.1), encoded by ERR1022468.contigs.RAST.CDS.333 or (unknown gene and ERR1022468.contigs.RAST.CDS.333).
- Ubiquinone-8 + Succinate → Fumarate + Ubiquinol-8 in the cytosol. succinate dehydrogenase (irreversible) (EC 1.3.5.2), encoded by ERR1022468.contigs.RAST.CDS.333 or (unknown gene and ERR1022468.contigs.RAST.CDS.333).
- Fumarate + Ubiquinol-8 → Ubiquinone-8 + Succinate in the cytosol. fumarate reductase (EC 1.3.99.1), no gene assigned.
- Fumarate + H2O ⇌ L-malate in the cytosol. Fumarase (EC 4.2.1.2), encoded by ERR1022468.contigs.RAST.CDS.789 or ERR1022468.contigs.RAST.CDS.790.

Subsystem: Citric acid cycle